Pathway: Inositol phosphate metabolism - Marinobacter sp. CA1
KEGG pathway maca00562
Organism: Marinobacter sp. CA1 (Prokaryotes > Bacteria > other Gammaproteobacteria > Marinobacter)
Derived from the reference map by orthology, which does not show that the pathway is active here.
Only part of this genome's gene assignments is listed here.
Class: Metabolism > Carbohydrate metabolism

Reactions
  Glycerone phosphate => D-Glyceraldehyde 3-phosphate. D-Glyceraldehyde 3-phosphate <=> Glycerone phosphate (R01015, EC 5.3.1.1). Catalysed by triosephosphate isomerase (TIM): J2887_03045.
